Alanine and Aspartate Metabolism in Paludibacter propionicigenes WB4
Subsystem of EMBL GEMs Paludibacter propionicigenes WB4, a genome-scale metabolic model of Paludibacter propionicigenes WB4. It holds 7 reactions and 11 genes.
The model file names no subsystems; reactions are grouped by the subsystem or pathway that their identifiers have in BiGG, VMH, KEGG or MetaCyc, so a group may be only a fragment of its pathway.

1. Alanine racemase, EC 5.1.1.1
   L-Alanine <=> D-Alanine  (cytosol)
   Genes: WP_013444063.1

2. L-alanine transaminase, EC 2.6.1.2
   2-Oxoglutarate + L-Alanine <=> L-Glutamate + Pyruvate  (cytosol)
   Genes: WP_013444583.1 or WP_013444739.1 or WP_013445039.1

3. Aspartate transaminase, EC 2.6.1.1
   2-Oxoglutarate + L-Aspartate <=> L-Glutamate + Oxaloacetate  (cytosol)
   Genes: WP_013443760.1 or WP_013444583.1 or WP_013444612.1 or WP_013444919.1 or WP_013445039.1 or WP_013446104.1

4. L-asparaginase, EC 3.5.1.38
   L-Asparagine + H2O => L-Aspartate + Ammonium  (periplasm)
   Genes: WP_013445353.1

5. L-asparaginase, EC 3.5.1.38
   L-Asparagine + H2O => L-Aspartate + Ammonium  (cytosol)
   Genes: WP_013445353.1

6. Asparagine synthase (glutamine-hydrolysing), EC 6.3.5.4
   L-Aspartate + ATP + L-Glutamine + H2O => AMP + L-Asparagine + L-Glutamate + H+ + Diphosphate  (cytosol)
   Genes: WP_013444624.1

7. Asparagine synthetase, EC 6.3.1.1
   L-Aspartate + ATP + Ammonium => AMP + L-Asparagine + H+ + Diphosphate  (cytosol)
   Genes: WP_013444379.1

Genes: WP_013444063.1, WP_013444583.1, WP_013444739.1, WP_013445039.1, WP_013445353.1, WP_013444624.1, WP_013444379.1, WP_013443760.1, WP_013444612.1, WP_013444919.1, WP_013446104.1